AGORA2 Klebsiella pneumoniae 361 1301: Peptide metabolism
Organism: Klebsiella pneumoniae 361 1301
18 reactions and 9 genes.
Reactions are grouped by the subsystem they have in other AGORA2 strains.

1. Hydrolysis of L-alanyl-L-aspartate (ALAASP1c), EC 3.4.11.23
   L-alanyl-L-aspartate + H2O ⇌ L-alanine + L-aspartate  (cytoplasm)
   Genes: WP_002904806.1 or J050_RS16440 or J050_RS08090 or J050_RS25340 or J050_RS10350 or J050_RS18070 or J050_RS19965 or WP_002913953.1 or J050_RS07525 or J050_RS19965

2. Hydrolysis of L-alanyl-L-glutamine (ALAGLN1c), EC 3.4.11.23
   L-alanyl-L-glutamine + H2O ⇌ L-alanine + L-glutamine  (cytoplasm)
   Genes: J050_RS16440 or WP_002904806.1 or J050_RS08090 or J050_RS25340 or J050_RS10350 or J050_RS18070 or J050_RS19965 or WP_002913953.1 or J050_RS07525 or J050_RS19965

3. Hydrolysis of L-alanyl-L-glutamate (ALAGLU1c), EC 3.4.11.23
   L-alanyl-L-glutamate + H2O ⇌ L-alanine + L-glutamate  (cytoplasm)
   Genes: J050_RS16440 or WP_002904806.1 or J050_RS08090 or J050_RS25340 or J050_RS10350 or J050_RS18070 or J050_RS19965 or J050_RS07525 or WP_002913953.1 or J050_RS19965

4. Hydrolysis of L-alanylglycine (ALAGLY1c), EC 3.4.11.23
   L-alanylglycine + H2O ⇌ L-alanine + Glycine  (cytoplasm)
   Genes: J050_RS08090 or WP_002904806.1 or J050_RS16440 or J050_RS25340 or J050_RS10350 or J050_RS18070 or J050_RS19965 or J050_RS07525 or WP_002913953.1 or J050_RS19965

5. Hydrolysis of L-alanyl-L-histidine (ALAHIS1c), EC 3.4.11.23
   L-alanyl-L-histidine + H2O ⇌ L-alanine + L-histidine  (cytoplasm)
   Genes: J050_RS16440 or WP_002904806.1 or J050_RS08090 or J050_RS25340 or J050_RS10350 or J050_RS18070 or J050_RS19965 or J050_RS07525 or WP_002913953.1 or J050_RS19965

6. Hydrolysis of L-alanyl-L-leucine (ALALEU1c), EC 3.4.11.23
   L-alanyl-L-leucine + H2O ⇌ L-alanine + L-leucine  (cytoplasm)
   Genes: WP_002904806.1 or J050_RS16440 or J050_RS08090 or J050_RS25340 or J050_RS10350 or J050_RS18070 or J050_RS19965 or J050_RS07525 or WP_002913953.1 or J050_RS19965

7. Hydrolysis of L-alanyl-L-threonine (ALATHR1c), EC 3.4.11.23
   L-alanyl-L-threonine + H2O ⇌ L-alanine + L-threonine  (cytoplasm)
   Genes: WP_002904806.1 or J050_RS16440 or J050_RS08090 or J050_RS25340 or J050_RS10350 or J050_RS18070 or J050_RS19965 or J050_RS07525 or WP_002913953.1 or J050_RS19965

8. Hydrolysis of L-methionyl-L-alanine (METALA1c), EC 3.4.11.23
   H2O + L-methionyl-L-alanine ⇌ L-alanine + L-methionine  (cytoplasm)
   Genes: J050_RS16440 or WP_002904806.1 or J050_RS08090 or J050_RS25340 or J050_RS10350 or J050_RS18070 or J050_RS19965 or J050_RS07525 or WP_002913953.1 or J050_RS19965

9. Hydrolysis of Glycyl-L-methionine (GLYMET1c), EC 3.4.11.23
   Glycyl-L-methionine + H2O ⇌ Glycine + L-methionine  (cytoplasm)
   Genes: WP_002904806.1 or J050_RS08090 or J050_RS16440 or J050_RS25340 or J050_RS10350 or J050_RS18070 or J050_RS19965 or WP_002913953.1 or J050_RS07525 or J050_RS19965

10. Hydrolysis of Glycyl-L-asparagine (GLYASN1c), EC 3.4.11.23
   Glycyl-L-asparagine + H2O ⇌ L-asparagine + Glycine  (cytoplasm)
   Genes: J050_RS16440 or WP_002904806.1 or J050_RS08090 or J050_RS25340 or J050_RS10350 or J050_RS18070 or J050_RS19965 or WP_002913953.1 or J050_RS07525 or J050_RS19965

11. Hydrolysis of Glycyl-L-aspartate (GLYASP1c), EC 3.4.11.23
   Glycyl-L-aspartate + H2O ⇌ L-aspartate + Glycine  (cytoplasm)
   Genes: J050_RS16440 or WP_002904806.1 or J050_RS08090 or J050_RS25340 or J050_RS10350 or J050_RS18070 or J050_RS19965 or WP_002913953.1 or J050_RS07525 or J050_RS19965

12. Hydrolysis of Glycyl-L-glutamine (GLYGLN1c), EC 3.4.11.23
   Glycyl-L-glutamine + H2O ⇌ L-glutamine + Glycine  (cytoplasm)
   Genes: J050_RS08090 or WP_002904806.1 or J050_RS16440 or J050_RS25340 or J050_RS10350 or J050_RS18070 or J050_RS19965 or J050_RS07525 or WP_002913953.1 or J050_RS19965

13. Hydrolysis of Glycyl-L-glutamate (GLYGLU1c), EC 3.4.11.23
   Glycyl-L-glutamate + H2O ⇌ L-glutamate + Glycine  (cytoplasm)
   Genes: WP_002904806.1 or J050_RS08090 or J050_RS16440 or J050_RS25340 or J050_RS10350 or J050_RS18070 or J050_RS19965 or WP_002913953.1 or J050_RS07525 or J050_RS19965

14. Hydrolysis of Glycylleucine (GLYLEUHYDROc), EC 3.4.11.2
   Glycylleucine + H2O ⇌ Glycine + L-leucine  (cytoplasm)
   Genes: WP_002904806.1 or J050_RS08090 or J050_RS16440 or J050_RS25340 or J050_RS10350 or J050_RS18070 or J050_RS19965 or WP_002913953.1 or J050_RS07525 or J050_RS19965

15. Hydrolysis of Glycylphenylalanine (GLYPHEHYc), EC 3.4.11.2
   Glycylphenylalanine + H2O ⇌ Glycine + L-phenylalanine  (cytoplasm)
   Genes: WP_002904806.1 or J050_RS16440 or J050_RS08090 or J050_RS25340 or J050_RS10350 or J050_RS18070 or J050_RS19965 or WP_002913953.1 or J050_RS07525 or J050_RS19965

16. Hydrolysis of Prolylglycine (GLYPROPRO1c), EC 3.4.13.18
   Glycylproline + H2O ⇌ Glycine + L-proline  (cytoplasm)
   Genes: J050_RS08090 or WP_002904806.1 or J050_RS16440 or J050_RS25340 or J050_RS10350 or J050_RS18070 or J050_RS19965 or J050_RS07525 or WP_002913953.1 or J050_RS19965

17. Hydrolysis of Glycyl-L-tyrosine (GLYTYR1c), EC 3.4.11.23
   Glycyl-L-tyrosine + H2O ⇌ Glycine + L-tyrosine  (cytoplasm)
   Genes: J050_RS08090 or WP_002904806.1 or J050_RS16440 or J050_RS25340 or J050_RS10350 or J050_RS18070 or J050_RS19965 or WP_002913953.1 or J050_RS07525 or J050_RS19965

18. Gly-Cys aminopeptidase (AMPTASEGC)
   Gly-Cys + H2O → L-cysteine + Glycine  (cytoplasm)
   Genes: WP_002904806.1 or J050_RS08090 or J050_RS16440 or J050_RS25340 or J050_RS10350 or J050_RS18070 or J050_RS19965 or WP_002913953.1 or J050_RS07525 or J050_RS19965